Reactions with no subsystem in Saccharomyces cerevisiae S288C (part 83 of 132)
Subsystem of modelSCE_Insulin (edkerk/pcSecYeastSpecies), a genome-scale metabolic model of Saccharomyces cerevisiae S288C. It holds 21258 reactions and 874 genes.

16428. YLR155C M9 cycle accumulation sec acc kar2p complex (YLR155C_cycle_accumulation_sec_acc_Kar2p_complex)
   90 H2O + 90 ATP + YLR155C_M9_misf2 → 90 H+ + 90 phosphate + 90 ADP + YLR155C_M9_misfolding_acc  (endoplasmic reticulum)

16429. YLR157C signal peptide recognition (YLR157C_co_translation_TC_sec_SRPC_complex)
   YLR157C_peptide → YLR157C_translocate_1  (cytoplasm)

16430. YLR157C signal peptide recognition (YLR157C_co_translation_TC_sec_SRC_complex)
   YLR157C_translocate_1 → YLR157C_translocate_2  (cytoplasm)

16431. Biding of YLR157C-SRPC-SRC to the translocator SEC61C SRCPC and SRC dissociation (YLR157C_co_translation_TC_sec_SEC61C_complex)
   2 H2O + 2 GTP + YLR157C_translocate_2 → H+ + 2 phosphate + 2 GDP + YLR157C_translocate_3  (cytoplasm)

16432. Biding of YLR157C-SRPC-SRC to the translocator SEC61C alternative SRCPC and SRC dissociation (YLR157C_co_translation_TC_sec_SSH1C_complex)
   2 H2O + 2 GTP + YLR157C_translocate_2 → H+ + 2 phosphate + 2 GDP + YLR157C_translocate_3  (cytoplasm)

16433. YLR157C_ERNG_NG_OSTC_complex ER N-glycosylation (YLR157C_ERNG_NG_sec_OSTC_complex)
   3 Glucose(3)Mannose(9)GlucoseNAc(2)-PP-dolichol + YLR157C → 3 dolichyl phosphate + YLR157C_G3M9  (endoplasmic reticulum)

16434. YLR157C_ERNG_FLI_NG_Cwh41p_complex ER Glycan trimming I (YLR157C_ERNG_FLI_NG_sec_Cwh41p_complex)
   3 H2O + YLR157C_G3M9 → 3 D-glucose + YLR157C_G2M9  (endoplasmic reticulum)

16435. YLR157C_ERNG_FLII_NG_Rot2p_complex ER Glycan trimming II (YLR157C_ERNG_FLII_NG_sec_Rot2p_complex)
   3 H2O + YLR157C_G2M9 → 3 D-glucose + YLR157C_G1M9  (endoplasmic reticulum)

16436. YLR157C_ERNG_FLIII_NG_Rot2p_complex ER Glycan trimming III (YLR157C_ERNG_FLIII_NG_sec_Rot2p_complex)
   3 H2O + YLR157C_G1M9 → 3 D-glucose + YLR157C_M9  (endoplasmic reticulum)

16437. YLR157C_ERNG_FLIV_NG_Mns1p_complex ER demanosylation I (YLR157C_ERNG_FLIV_NG_sec_Mns1p_complex)
   3 H2O + YLR157C_M9 → 3 D-mannose + YLR157C_M8  (endoplasmic reticulum)

16438. YLR157C_M8_s_COPII_normal_ERGL1A_sec_Sec12p_Sar1p_Sec23p_Sec24p_Erv29p_Bet1p_Bos1p_complex Pre budding complex forming for soluble proteins (YLR157C_COPII_normal_ERGL1A_sec_Sec12p_Sar1p_Sec23p_Sec24p_Erv29p_Bet1p_Bos1p_complex)
   H2O + GTP + YLR157C_M8 → H+ + phosphate + GDP + YLR157C_M8_COP_coated  (endoplasmic reticulum)

16439. YLR157C M9 ERAD misfold sec Kar2p complex (YLR157C_misfold_ERAD_sec_Kar2p_complex)
   9 H2O + 9 ATP + YLR157C_M9 → 9 H+ + 9 phosphate + 9 ADP + YLR157C_M9_misf  (endoplasmic reticulum)

16440. YLR157C M9 ERAD2B (YLR157C_ERAD2B)
   YLR157C_M9_misf → YLR157C_M9_misf_G1  (endoplasmic reticulum)

16441. YLR157C_M9_ER demanosylation_s_ERAD3A_sec_Mns1p_complex (YLR157C_ERAD3A_sec_Mns1p_complex)
   3 H2O + YLR157C_M9_misf_G1 → 3 D-mannose + YLR157C_M9_misf_G2  (endoplasmic reticulum)

16442. YLR157C_M9_ERNG_FL_NG_Htm1p_Pdi1P complex ER demanosylation (YLR157C_ERAD4A_sec_Mnl1p_Pdi1p_complex)
   3 H2O + YLR157C_M9_misf_G2 → 3 D-mannose + YLR157C_M9_misf_G3  (endoplasmic reticulum)

16443. YLR157C M9 GPImisfoldII (YLR157C_ERAD5B)
   YLR157C_M9_misf_G3 → YLR157C_M9_misf_G4  (endoplasmic reticulum)

16444. YLR157C_M9_Survaliancecplx formation of misfoled protein_Yos9p_Hrd3p_Hrd1p_Usa1p_Der1p (YLR157C_ERADL_sec_Cue1p_Ubc6p_Ubc7p_Yos9p_Hrd1p_Hrd3p_Der1p_Usa1p_complex)
   YLR157C_M9_misf_G4 → YLR157C_M9_misf_G5  (endoplasmic reticulum)

16445. YLR157C M9 cycle accumulation (YLR157C_cycle_accumulation)
   YLR157C_M9_misf → YLR157C_M9_misf2  (endoplasmic reticulum)

16446. YLR157C M9 cycle accumulation sec acc kar2p complex (YLR157C_cycle_accumulation_sec_acc_Kar2p_complex)
   90 H2O + 90 ATP + YLR157C_M9_misf2 → 90 H+ + 90 phosphate + 90 ADP + YLR157C_M9_misfolding_acc  (endoplasmic reticulum)

16447. YLR158C signal peptide recognition (YLR158C_co_translation_TC_sec_SRPC_complex)
   YLR158C_peptide → YLR158C_translocate_1  (cytoplasm)

16448. YLR158C signal peptide recognition (YLR158C_co_translation_TC_sec_SRC_complex)
   YLR158C_translocate_1 → YLR158C_translocate_2  (cytoplasm)

16449. Biding of YLR158C-SRPC-SRC to the translocator SEC61C SRCPC and SRC dissociation (YLR158C_co_translation_TC_sec_SEC61C_complex)
   2 H2O + 2 GTP + YLR158C_translocate_2 → H+ + 2 phosphate + 2 GDP + YLR158C_translocate_3  (cytoplasm)

16450. Biding of YLR158C-SRPC-SRC to the translocator SEC61C alternative SRCPC and SRC dissociation (YLR158C_co_translation_TC_sec_SSH1C_complex)
   2 H2O + 2 GTP + YLR158C_translocate_2 → H+ + 2 phosphate + 2 GDP + YLR158C_translocate_3  (cytoplasm)

16451. YLR158C_ERNG_NG_OSTC_complex ER N-glycosylation (YLR158C_ERNG_NG_sec_OSTC_complex)
   3 Glucose(3)Mannose(9)GlucoseNAc(2)-PP-dolichol + YLR158C → 3 dolichyl phosphate + YLR158C_G3M9  (endoplasmic reticulum)

16452. YLR158C_ERNG_FLI_NG_Cwh41p_complex ER Glycan trimming I (YLR158C_ERNG_FLI_NG_sec_Cwh41p_complex)
   3 H2O + YLR158C_G3M9 → 3 D-glucose + YLR158C_G2M9  (endoplasmic reticulum)

16453. YLR158C_ERNG_FLII_NG_Rot2p_complex ER Glycan trimming II (YLR158C_ERNG_FLII_NG_sec_Rot2p_complex)
   3 H2O + YLR158C_G2M9 → 3 D-glucose + YLR158C_G1M9  (endoplasmic reticulum)

16454. YLR158C_ERNG_FLIII_NG_Rot2p_complex ER Glycan trimming III (YLR158C_ERNG_FLIII_NG_sec_Rot2p_complex)
   3 H2O + YLR158C_G1M9 → 3 D-glucose + YLR158C_M9  (endoplasmic reticulum)

16455. YLR158C_ERNG_FLIV_NG_Mns1p_complex ER demanosylation I (YLR158C_ERNG_FLIV_NG_sec_Mns1p_complex)
   3 H2O + YLR158C_M9 → 3 D-mannose + YLR158C_M8  (endoplasmic reticulum)

16456. YLR158C_M8_s_COPII_normal_ERGL1A_sec_Sec12p_Sar1p_Sec23p_Sec24p_Erv29p_Bet1p_Bos1p_complex Pre budding complex forming for soluble proteins (YLR158C_COPII_normal_ERGL1A_sec_Sec12p_Sar1p_Sec23p_Sec24p_Erv29p_Bet1p_Bos1p_complex)
   H2O + GTP + YLR158C_M8 → H+ + phosphate + GDP + YLR158C_M8_COP_coated  (endoplasmic reticulum)

16457. YLR158C M9 ERAD misfold sec Kar2p complex (YLR158C_misfold_ERAD_sec_Kar2p_complex)
   9 H2O + 9 ATP + YLR158C_M9 → 9 H+ + 9 phosphate + 9 ADP + YLR158C_M9_misf  (endoplasmic reticulum)

16458. YLR158C M9 ERAD2B (YLR158C_ERAD2B)
   YLR158C_M9_misf → YLR158C_M9_misf_G1  (endoplasmic reticulum)

16459. YLR158C_M9_ER demanosylation_s_ERAD3A_sec_Mns1p_complex (YLR158C_ERAD3A_sec_Mns1p_complex)
   3 H2O + YLR158C_M9_misf_G1 → 3 D-mannose + YLR158C_M9_misf_G2  (endoplasmic reticulum)

16460. YLR158C_M9_ERNG_FL_NG_Htm1p_Pdi1P complex ER demanosylation (YLR158C_ERAD4A_sec_Mnl1p_Pdi1p_complex)
   3 H2O + YLR158C_M9_misf_G2 → 3 D-mannose + YLR158C_M9_misf_G3  (endoplasmic reticulum)

16461. YLR158C M9 GPImisfoldII (YLR158C_ERAD5B)
   YLR158C_M9_misf_G3 → YLR158C_M9_misf_G4  (endoplasmic reticulum)

16462. YLR158C_M9_Survaliancecplx formation of misfoled protein_Yos9p_Hrd3p_Hrd1p_Usa1p_Der1p (YLR158C_ERADL_sec_Cue1p_Ubc6p_Ubc7p_Yos9p_Hrd1p_Hrd3p_Der1p_Usa1p_complex)
   YLR158C_M9_misf_G4 → YLR158C_M9_misf_G5  (endoplasmic reticulum)

16463. YLR158C M9 cycle accumulation (YLR158C_cycle_accumulation)
   YLR158C_M9_misf → YLR158C_M9_misf2  (endoplasmic reticulum)

16464. YLR158C M9 cycle accumulation sec acc kar2p complex (YLR158C_cycle_accumulation_sec_acc_Kar2p_complex)
   90 H2O + 90 ATP + YLR158C_M9_misf2 → 90 H+ + 90 phosphate + 90 ADP + YLR158C_M9_misfolding_acc  (endoplasmic reticulum)

16465. YLR160C signal peptide recognition (YLR160C_co_translation_TC_sec_SRPC_complex)
   YLR160C_peptide → YLR160C_translocate_1  (cytoplasm)

16466. YLR160C signal peptide recognition (YLR160C_co_translation_TC_sec_SRC_complex)
   YLR160C_translocate_1 → YLR160C_translocate_2  (cytoplasm)

16467. Biding of YLR160C-SRPC-SRC to the translocator SEC61C SRCPC and SRC dissociation (YLR160C_co_translation_TC_sec_SEC61C_complex)
   2 H2O + 2 GTP + YLR160C_translocate_2 → H+ + 2 phosphate + 2 GDP + YLR160C_translocate_3  (cytoplasm)

16468. Biding of YLR160C-SRPC-SRC to the translocator SEC61C alternative SRCPC and SRC dissociation (YLR160C_co_translation_TC_sec_SSH1C_complex)
   2 H2O + 2 GTP + YLR160C_translocate_2 → H+ + 2 phosphate + 2 GDP + YLR160C_translocate_3  (cytoplasm)

16469. YLR160C_ERNG_NG_OSTC_complex ER N-glycosylation (YLR160C_ERNG_NG_sec_OSTC_complex)
   3 Glucose(3)Mannose(9)GlucoseNAc(2)-PP-dolichol + YLR160C → 3 dolichyl phosphate + YLR160C_G3M9  (endoplasmic reticulum)

16470. YLR160C_ERNG_FLI_NG_Cwh41p_complex ER Glycan trimming I (YLR160C_ERNG_FLI_NG_sec_Cwh41p_complex)
   3 H2O + YLR160C_G3M9 → 3 D-glucose + YLR160C_G2M9  (endoplasmic reticulum)

16471. YLR160C_ERNG_FLII_NG_Rot2p_complex ER Glycan trimming II (YLR160C_ERNG_FLII_NG_sec_Rot2p_complex)
   3 H2O + YLR160C_G2M9 → 3 D-glucose + YLR160C_G1M9  (endoplasmic reticulum)

16472. YLR160C_ERNG_FLIII_NG_Rot2p_complex ER Glycan trimming III (YLR160C_ERNG_FLIII_NG_sec_Rot2p_complex)
   3 H2O + YLR160C_G1M9 → 3 D-glucose + YLR160C_M9  (endoplasmic reticulum)

16473. YLR160C_ERNG_FLIV_NG_Mns1p_complex ER demanosylation I (YLR160C_ERNG_FLIV_NG_sec_Mns1p_complex)
   3 H2O + YLR160C_M9 → 3 D-mannose + YLR160C_M8  (endoplasmic reticulum)

16474. YLR160C_M8_s_COPII_normal_ERGL1A_sec_Sec12p_Sar1p_Sec23p_Sec24p_Erv29p_Bet1p_Bos1p_complex Pre budding complex forming for soluble proteins (YLR160C_COPII_normal_ERGL1A_sec_Sec12p_Sar1p_Sec23p_Sec24p_Erv29p_Bet1p_Bos1p_complex)
   H2O + GTP + YLR160C_M8 → H+ + phosphate + GDP + YLR160C_M8_COP_coated  (endoplasmic reticulum)

16475. YLR160C M9 ERAD misfold sec Kar2p complex (YLR160C_misfold_ERAD_sec_Kar2p_complex)
   9 H2O + 9 ATP + YLR160C_M9 → 9 H+ + 9 phosphate + 9 ADP + YLR160C_M9_misf  (endoplasmic reticulum)

16476. YLR160C M9 ERAD2B (YLR160C_ERAD2B)
   YLR160C_M9_misf → YLR160C_M9_misf_G1  (endoplasmic reticulum)

16477. YLR160C_M9_ER demanosylation_s_ERAD3A_sec_Mns1p_complex (YLR160C_ERAD3A_sec_Mns1p_complex)
   3 H2O + YLR160C_M9_misf_G1 → 3 D-mannose + YLR160C_M9_misf_G2  (endoplasmic reticulum)

16478. YLR160C_M9_ERNG_FL_NG_Htm1p_Pdi1P complex ER demanosylation (YLR160C_ERAD4A_sec_Mnl1p_Pdi1p_complex)
   3 H2O + YLR160C_M9_misf_G2 → 3 D-mannose + YLR160C_M9_misf_G3  (endoplasmic reticulum)

16479. YLR160C M9 GPImisfoldII (YLR160C_ERAD5B)
   YLR160C_M9_misf_G3 → YLR160C_M9_misf_G4  (endoplasmic reticulum)

16480. YLR160C_M9_Survaliancecplx formation of misfoled protein_Yos9p_Hrd3p_Hrd1p_Usa1p_Der1p (YLR160C_ERADL_sec_Cue1p_Ubc6p_Ubc7p_Yos9p_Hrd1p_Hrd3p_Der1p_Usa1p_complex)
   YLR160C_M9_misf_G4 → YLR160C_M9_misf_G5  (endoplasmic reticulum)

16481. YLR160C M9 cycle accumulation (YLR160C_cycle_accumulation)
   YLR160C_M9_misf → YLR160C_M9_misf2  (endoplasmic reticulum)

16482. YLR160C M9 cycle accumulation sec acc kar2p complex (YLR160C_cycle_accumulation_sec_acc_Kar2p_complex)
   90 H2O + 90 ATP + YLR160C_M9_misf2 → 90 H+ + 90 phosphate + 90 ADP + YLR160C_M9_misfolding_acc  (endoplasmic reticulum)

16483. YLR172C folding into c (YLR172C_folding_c)
   YLR172C_peptide → YLR172C_folding  (cytoplasm)

16484. YLR172C Misfolding (YLR172C_misfold_c)
   YLR172C_folding → YLR172C_misfolding  (cytoplasm)

16485. YLR172C Misfolding (YLR172C_degradation_misfolding_c)
   YLR172C_misfolding → YLR172C_subunit  (cytoplasm)

16486. r_YLR172C_subunit_degradation
   390 H2O + 390 ATP + YLR172C_subunit → 390 H+ + 390 phosphate + 29 L-glutamate + 7 L-methionine + 22 L-alanine + 10 L-glutamine + 390 ADP + 19 L-aspartate + 18 L-glycine + 13 L-arginine + 10 L-asparagine + 22 L-serine + 5 L-cysteine + 6 L-histidine + 20 L-isoleucine + 11 L-proline + 14 L-threonine + 4 L-tryptophan + 14 L-tyrosine + 32 L-leucine + 18 L-lysine + 9 L-phenylalanine + 18 L-valine  (cytoplasm)

16487. YLR174W folding into c (YLR174W_folding_c)
   YLR174W_peptide → YLR174W_folding  (cytoplasm)

16488. YLR174W Misfolding (YLR174W_misfold_c)
   YLR174W_folding → YLR174W_misfolding  (cytoplasm)

16489. YLR174W Misfolding (YLR174W_degradation_misfolding_c)
   YLR174W_misfolding → YLR174W_subunit  (cytoplasm)

16490. r_YLR174W_subunit_degradation
   535 H2O + 535 ATP + YLR174W_subunit → 535 H+ + 535 phosphate + 31 L-glutamate + 13 L-methionine + 28 L-alanine + 13 L-glutamine + 535 ADP + 29 L-aspartate + 28 L-glycine + 19 L-arginine + 10 L-asparagine + 22 L-serine + L-cysteine + 9 L-histidine + 33 L-isoleucine + 14 L-proline + 31 L-threonine + 5 L-tryptophan + 17 L-tyrosine + 30 L-leucine + 34 L-lysine + 16 L-phenylalanine + 30 L-valine  (cytoplasm)

16491. YLR180W folding into c (YLR180W_folding_c)
   YLR180W_peptide → YLR180W_folding  (cytoplasm)

16492. YLR180W Misfolding (YLR180W_misfold_c)
   YLR180W_folding → YLR180W_misfolding  (cytoplasm)

16493. YLR180W Misfolding (YLR180W_degradation_misfolding_c)
   YLR180W_misfolding → YLR180W_subunit  (cytoplasm)

16494. r_YLR180W_subunit_degradation
   496 H2O + 496 ATP + YLR180W_subunit → 496 H+ + 496 phosphate + 23 L-glutamate + 8 L-methionine + 37 L-alanine + 16 L-glutamine + 496 ADP + 34 L-aspartate + 32 L-glycine + 15 L-arginine + 5 L-asparagine + 21 L-serine + 5 L-cysteine + 8 L-histidine + 28 L-isoleucine + 16 L-proline + 25 L-threonine + 4 L-tryptophan + 14 L-tyrosine + 27 L-leucine + 27 L-lysine + 12 L-phenylalanine + 26 L-valine  (cytoplasm)

16495. YLR189C folding into c (YLR189C_folding_c)
   YLR189C_peptide → YLR189C_folding  (cytoplasm)

16496. YLR189C Misfolding (YLR189C_misfold_c)
   YLR189C_folding → YLR189C_misfolding  (cytoplasm)

16497. YLR189C Misfolding (YLR189C_degradation_misfolding_c)
   YLR189C_misfolding → YLR189C_subunit  (cytoplasm)

16498. r_YLR189C_subunit_degradation
   1557 H2O + 1557 ATP + YLR189C_subunit → 1557 H+ + 1557 phosphate + 90 L-glutamate + 24 L-methionine + 72 L-alanine + 39 L-glutamine + 1557 ADP + 65 L-aspartate + 60 L-glycine + 55 L-arginine + 68 L-asparagine + 109 L-serine + 6 L-cysteine + 26 L-histidine + 73 L-isoleucine + 54 L-proline + 66 L-threonine + 17 L-tryptophan + 39 L-tyrosine + 99 L-leucine + 99 L-lysine + 64 L-phenylalanine + 74 L-valine  (cytoplasm)

16499. YLR209C folding into c (YLR209C_folding_c)
   YLR209C_peptide → YLR209C_folding  (cytoplasm)

16500. YLR209C Misfolding (YLR209C_misfold_c)
   YLR209C_folding → YLR209C_misfolding  (cytoplasm)

16501. YLR209C Misfolding (YLR209C_degradation_misfolding_c)
   YLR209C_misfolding → YLR209C_subunit  (cytoplasm)

16502. r_YLR209C_subunit_degradation
   404 H2O + 404 ATP + YLR209C_subunit → 404 H+ + 404 phosphate + 17 L-glutamate + 11 L-methionine + 23 L-alanine + 7 L-glutamine + 404 ADP + 13 L-aspartate + 28 L-glycine + 14 L-arginine + 17 L-asparagine + 19 L-serine + 5 L-cysteine + 10 L-histidine + 19 L-isoleucine + 21 L-proline + 20 L-threonine + 2 L-tryptophan + 7 L-tyrosine + 33 L-leucine + 15 L-lysine + 10 L-phenylalanine + 21 L-valine  (cytoplasm)

16503. YLR214W signal peptide recognition (YLR214W_co_translation_TC_sec_SRPC_complex)
   YLR214W_peptide → YLR214W_translocate_1  (cytoplasm)

16504. YLR214W signal peptide recognition (YLR214W_co_translation_TC_sec_SRC_complex)
   YLR214W_translocate_1 → YLR214W_translocate_2  (cytoplasm)

16505. Biding of YLR214W-SRPC-SRC to the translocator SEC61C SRCPC and SRC dissociation (YLR214W_co_translation_TC_sec_SEC61C_complex)
   2 H2O + 2 GTP + YLR214W_translocate_2 → H+ + 2 phosphate + 2 GDP + YLR214W_translocate_3  (cytoplasm)

16506. Biding of YLR214W-SRPC-SRC to the translocator SEC61C alternative SRCPC and SRC dissociation (YLR214W_co_translation_TC_sec_SSH1C_complex)
   2 H2O + 2 GTP + YLR214W_translocate_2 → H+ + 2 phosphate + 2 GDP + YLR214W_translocate_3  (cytoplasm)

16507. YLR214W_ERNG_NG_OSTC_complex ER N-glycosylation (YLR214W_ERNG_NG_sec_OSTC_complex)
   3 Glucose(3)Mannose(9)GlucoseNAc(2)-PP-dolichol + YLR214W → 3 dolichyl phosphate + YLR214W_G3M9  (endoplasmic reticulum)

16508. YLR214W_ERNG_FLI_NG_Cwh41p_complex ER Glycan trimming I (YLR214W_ERNG_FLI_NG_sec_Cwh41p_complex)
   3 H2O + YLR214W_G3M9 → 3 D-glucose + YLR214W_G2M9  (endoplasmic reticulum)

16509. YLR214W_ERNG_FLII_NG_Rot2p_complex ER Glycan trimming II (YLR214W_ERNG_FLII_NG_sec_Rot2p_complex)
   3 H2O + YLR214W_G2M9 → 3 D-glucose + YLR214W_G1M9  (endoplasmic reticulum)

16510. YLR214W_ERNG_FLIII_NG_Rot2p_complex ER Glycan trimming III (YLR214W_ERNG_FLIII_NG_sec_Rot2p_complex)
   3 H2O + YLR214W_G1M9 → 3 D-glucose + YLR214W_M9  (endoplasmic reticulum)

16511. YLR214W_ERNG_FLIV_NG_Mns1p_complex ER demanosylation I (YLR214W_ERNG_FLIV_NG_sec_Mns1p_complex)
   3 H2O + YLR214W_M9 → 3 D-mannose + YLR214W_M8  (endoplasmic reticulum)

16512. YLR214W_M8_COPII_TransM_ERGL1B_sec_Sec12p_Sar1p_Sec23p_Sec24p_Bet1p_Bos1p_complex Pre budding complex forming for soluble proteins (YLR214W_COPII_TransM_ERGL1B_sec_Sec12p_Sar1p_Sec23p_Sec24p_Bet1p_Bos1p_complex)
   H2O + GTP + YLR214W_M8 → H+ + phosphate + GDP + YLR214W_M8_COP_coated  (endoplasmic reticulum)

16513. YLR214W M9 ERAD misfold sec Kar2p complex (YLR214W_misfold_ERAD_sec_Kar2p_complex)
   17 H2O + 17 ATP + YLR214W_M9 → 17 H+ + 17 phosphate + 17 ADP + YLR214W_M9_misf  (endoplasmic reticulum)

16514. YLR214W M9 ERAD2B (YLR214W_ERAD2B)
   YLR214W_M9_misf → YLR214W_M9_misf_G1  (endoplasmic reticulum)

16515. YLR214W_M9_ER demanosylation_s_ERAD3A_sec_Mns1p_complex (YLR214W_ERAD3A_sec_Mns1p_complex)
   3 H2O + YLR214W_M9_misf_G1 → 3 D-mannose + YLR214W_M9_misf_G2  (endoplasmic reticulum)

16516. YLR214W_M9_ERNG_FL_NG_Htm1p_Pdi1P complex ER demanosylation (YLR214W_ERAD4A_sec_Mnl1p_Pdi1p_complex)
   3 H2O + YLR214W_M9_misf_G2 → 3 D-mannose + YLR214W_M9_misf_G3  (endoplasmic reticulum)

16517. YLR214W M9 GPImisfoldII (YLR214W_ERAD5B)
   YLR214W_M9_misf_G3 → YLR214W_M9_misf_G4  (endoplasmic reticulum)

16518. YLR214W_M9_Survaliancecplx formation of misfoled protein_Yos9p_Hrd3p_Hrd1p_Usa1p_Der1p (YLR214W_ERADL_sec_Cue1p_Ubc6p_Ubc7p_Yos9p_Hrd1p_Hrd3p_Der1p_Usa1p_complex)
   YLR214W_M9_misf_G4 → YLR214W_M9_misf_G5  (endoplasmic reticulum)

16519. YLR214W M9 cycle accumulation (YLR214W_cycle_accumulation)
   YLR214W_M9_misf → YLR214W_M9_misf2  (endoplasmic reticulum)

16520. YLR214W M9 cycle accumulation sec acc kar2p complex (YLR214W_cycle_accumulation_sec_acc_Kar2p_complex)
   170 H2O + 170 ATP + YLR214W_M9_misf2 → 170 H+ + 170 phosphate + 170 ADP + YLR214W_M9_misfolding_acc  (endoplasmic reticulum)

16521. YLR231C folding into c (YLR231C_folding_c)
   YLR231C_peptide → YLR231C_folding  (cytoplasm)

16522. YLR231C Misfolding (YLR231C_misfold_c)
   YLR231C_folding → YLR231C_misfolding  (cytoplasm)

16523. YLR231C Misfolding (YLR231C_degradation_misfolding_c)
   YLR231C_misfolding → YLR231C_subunit  (cytoplasm)

16524. r_YLR231C_subunit_degradation
   588 H2O + 588 ATP + YLR231C_subunit → 588 H+ + 588 phosphate + 32 L-glutamate + 9 L-methionine + 30 L-alanine + 13 L-glutamine + 588 ADP + 27 L-aspartate + 29 L-glycine + 17 L-arginine + 22 L-asparagine + 30 L-serine + 7 L-cysteine + 12 L-histidine + 27 L-isoleucine + 30 L-proline + 21 L-threonine + 7 L-tryptophan + 19 L-tyrosine + 49 L-leucine + 24 L-lysine + 24 L-phenylalanine + 25 L-valine  (cytoplasm)

16525. YLR237W_Post_translation_PSTA_sec_RAC_complex
   YLR237W_peptide → YLR237W_translocate_1  (cytoplasm)

16526. YLR237W_Post_translation_PSTA_sec_Ssa1_Ydj1_Snl1_complex
   H2O + ATP + YLR237W_translocate_1 → H+ + phosphate + ADP + YLR237W_translocate_2  (cytoplasm)

16527. YLR237W_Post_translation_PSTA_sec_SEC61SEC63C_complex
   YLR237W_translocate_2 → YLR237W_translocate_3  (cytoplasm)

16528. YLR240W_Post_translation_PSTA_sec_RAC_complex
   YLR240W_peptide → YLR240W_translocate_1  (cytoplasm)

16529. YLR240W_Post_translation_PSTA_sec_Ssa1_Ydj1_Snl1_complex
   H2O + ATP + YLR240W_translocate_1 → H+ + phosphate + ADP + YLR240W_translocate_2  (cytoplasm)

16530. YLR240W_Post_translation_PSTA_sec_SEC61SEC63C_complex
   YLR240W_translocate_2 → YLR240W_translocate_3  (cytoplasm)

16531. YLR242C_Post_translation_PSTA_sec_RAC_complex
   YLR242C_peptide → YLR242C_translocate_1  (cytoplasm)

16532. YLR242C_Post_translation_PSTA_sec_Ssa1_Ydj1_Snl1_complex
   H2O + ATP + YLR242C_translocate_1 → H+ + phosphate + ADP + YLR242C_translocate_2  (cytoplasm)

16533. YLR242C_Post_translation_PSTA_sec_SEC61SEC63C_complex
   YLR242C_translocate_2 → YLR242C_translocate_3  (cytoplasm)

16534. YLR242C_ERNG_NG_OSTC_complex ER N-glycosylation (YLR242C_ERNG_NG_sec_OSTC_complex)
   Glucose(3)Mannose(9)GlucoseNAc(2)-PP-dolichol + YLR242C → dolichyl phosphate + YLR242C_G3M9  (endoplasmic reticulum)

16535. YLR242C_ERNG_FLI_NG_Cwh41p_complex ER Glycan trimming I (YLR242C_ERNG_FLI_NG_sec_Cwh41p_complex)
   H2O + YLR242C_G3M9 → D-glucose + YLR242C_G2M9  (endoplasmic reticulum)

16536. YLR242C_ERNG_FLII_NG_Rot2p_complex ER Glycan trimming II (YLR242C_ERNG_FLII_NG_sec_Rot2p_complex)
   H2O + YLR242C_G2M9 → D-glucose + YLR242C_G1M9  (endoplasmic reticulum)

16537. YLR242C_ERNG_FLIII_NG_Rot2p_complex ER Glycan trimming III (YLR242C_ERNG_FLIII_NG_sec_Rot2p_complex)
   H2O + YLR242C_G1M9 → D-glucose + YLR242C_M9  (endoplasmic reticulum)

16538. YLR242C_ERNG_FLIV_NG_Mns1p_complex ER demanosylation I (YLR242C_ERNG_FLIV_NG_sec_Mns1p_complex)
   H2O + YLR242C_M9 → D-mannose + YLR242C_M8  (endoplasmic reticulum)

16539. YLR242C_M8_COPII_TransM_ERGL1B_sec_Sec12p_Sar1p_Sec23p_Sec24p_Bet1p_Bos1p_complex Pre budding complex forming for soluble proteins (YLR242C_COPII_TransM_ERGL1B_sec_Sec12p_Sar1p_Sec23p_Sec24p_Bet1p_Bos1p_complex)
   H2O + GTP + YLR242C_M8 → H+ + phosphate + GDP + YLR242C_M8_COP_coated  (endoplasmic reticulum)

16540. YLR242C M9 ERAD misfold sec Kar2p complex (YLR242C_misfold_ERAD_sec_Kar2p_complex)
   8 H2O + 8 ATP + YLR242C_M9 → 8 H+ + 8 phosphate + 8 ADP + YLR242C_M9_misf  (endoplasmic reticulum)

16541. YLR242C M9 ERAD2B (YLR242C_ERAD2B)
   YLR242C_M9_misf → YLR242C_M9_misf_G1  (endoplasmic reticulum)

16542. YLR242C_M9_ER demanosylation_s_ERAD3A_sec_Mns1p_complex (YLR242C_ERAD3A_sec_Mns1p_complex)
   H2O + YLR242C_M9_misf_G1 → D-mannose + YLR242C_M9_misf_G2  (endoplasmic reticulum)

16543. YLR242C_M9_ERNG_FL_NG_Htm1p_Pdi1P complex ER demanosylation (YLR242C_ERAD4A_sec_Mnl1p_Pdi1p_complex)
   H2O + YLR242C_M9_misf_G2 → D-mannose + YLR242C_M9_misf_G3  (endoplasmic reticulum)

16544. YLR242C M9 GPImisfoldII (YLR242C_ERAD5B)
   YLR242C_M9_misf_G3 → YLR242C_M9_misf_G4  (endoplasmic reticulum)

16545. YLR242C M9 sec Cue1p Ubc6p Ubc7p Hrd1p Hrd3p Der1p complex (YLR242C_ERADM_sec_Cue1p_Ubc6p_Ubc7p_Hrd1p_Hrd3p_Der1p_complex)
   YLR242C_M9_misf_G4 → YLR242C_M9_misf_G5  (endoplasmic reticulum)

16546. YLR242C M9 ERADM2 sec Cue1p Ubc6p Ubc7p Doa10p complex (YLR242C_ERADM2_sec_Cue1p_Ubc6p_Ubc7p_Doa10p_complex)
   YLR242C_M9_misf_G4 → YLR242C_M9_misf_G5  (endoplasmic reticulum)

16547. YLR242C M9 cycle accumulation (YLR242C_cycle_accumulation)
   YLR242C_M9_misf → YLR242C_M9_misf2  (endoplasmic reticulum)

16548. YLR242C M9 cycle accumulation sec acc kar2p complex (YLR242C_cycle_accumulation_sec_acc_Kar2p_complex)
   80 H2O + 80 ATP + YLR242C_M9_misf2 → 80 H+ + 80 phosphate + 80 ADP + YLR242C_M9_misfolding_acc  (endoplasmic reticulum)

16549. YLR244C_Post_translation_PSTA_sec_RAC_complex
   YLR244C_peptide → YLR244C_translocate_1  (cytoplasm)

16550. YLR244C_Post_translation_PSTA_sec_Ssa1_Ydj1_Snl1_complex
   H2O + ATP + YLR244C_translocate_1 → H+ + phosphate + ADP + YLR244C_translocate_2  (cytoplasm)

16551. YLR244C_Post_translation_PSTA_sec_SEC61SEC63C_complex
   YLR244C_translocate_2 → YLR244C_translocate_3  (cytoplasm)

16552. YLR260W_Post_translation_PSTA_sec_RAC_complex
   YLR260W_peptide → YLR260W_translocate_1  (cytoplasm)

16553. YLR260W_Post_translation_PSTA_sec_Ssa1_Ydj1_Snl1_complex
   H2O + ATP + YLR260W_translocate_1 → H+ + phosphate + ADP + YLR260W_translocate_2  (cytoplasm)

16554. YLR260W_Post_translation_PSTA_sec_SEC61SEC63C_complex
   YLR260W_translocate_2 → YLR260W_translocate_3  (cytoplasm)

16555. YLR285W folding into c (YLR285W_folding_c)
   YLR285W_peptide → YLR285W_folding  (cytoplasm)

16556. YLR285W Misfolding (YLR285W_misfold_c)
   YLR285W_folding → YLR285W_misfolding  (cytoplasm)

16557. YLR285W Misfolding (YLR285W_degradation_misfolding_c)
   YLR285W_misfolding → YLR285W_subunit  (cytoplasm)

16558. r_YLR285W_subunit_degradation
   339 H2O + 339 ATP + YLR285W_subunit → 339 H+ + 339 phosphate + 24 L-glutamate + 6 L-methionine + 16 L-alanine + 6 L-glutamine + 339 ADP + 17 L-aspartate + 13 L-glycine + 5 L-arginine + 15 L-asparagine + 15 L-serine + L-cysteine + 12 L-histidine + 15 L-isoleucine + 17 L-proline + 11 L-threonine + 4 L-tryptophan + 9 L-tyrosine + 32 L-leucine + 18 L-lysine + 11 L-phenylalanine + 15 L-valine  (cytoplasm)

16559. YLR286C signal peptide recognition (YLR286C_co_translation_TC_sec_SRPC_complex)
   YLR286C_peptide → YLR286C_translocate_1  (cytoplasm)

16560. YLR286C signal peptide recognition (YLR286C_co_translation_TC_sec_SRC_complex)
   YLR286C_translocate_1 → YLR286C_translocate_2  (cytoplasm)

16561. Biding of YLR286C-SRPC-SRC to the translocator SEC61C SRCPC and SRC dissociation (YLR286C_co_translation_TC_sec_SEC61C_complex)
   2 H2O + 2 GTP + YLR286C_translocate_2 → H+ + 2 phosphate + 2 GDP + YLR286C_translocate_3  (cytoplasm)

16562. Biding of YLR286C-SRPC-SRC to the translocator SEC61C alternative SRCPC and SRC dissociation (YLR286C_co_translation_TC_sec_SSH1C_complex)
   2 H2O + 2 GTP + YLR286C_translocate_2 → H+ + 2 phosphate + 2 GDP + YLR286C_translocate_3  (cytoplasm)

16563. YLR286C_ERNG_NG_OSTC_complex ER N-glycosylation (YLR286C_ERNG_NG_sec_OSTC_complex)
   Glucose(3)Mannose(9)GlucoseNAc(2)-PP-dolichol + YLR286C → dolichyl phosphate + YLR286C_G3M9  (endoplasmic reticulum)

16564. YLR286C_ERNG_FLI_NG_Cwh41p_complex ER Glycan trimming I (YLR286C_ERNG_FLI_NG_sec_Cwh41p_complex)
   H2O + YLR286C_G3M9 → D-glucose + YLR286C_G2M9  (endoplasmic reticulum)

16565. YLR286C_ERNG_FLII_NG_Rot2p_complex ER Glycan trimming II (YLR286C_ERNG_FLII_NG_sec_Rot2p_complex)
   H2O + YLR286C_G2M9 → D-glucose + YLR286C_G1M9  (endoplasmic reticulum)

16566. YLR286C_ERNG_FLIII_NG_Rot2p_complex ER Glycan trimming III (YLR286C_ERNG_FLIII_NG_sec_Rot2p_complex)
   H2O + YLR286C_G1M9 → D-glucose + YLR286C_M9  (endoplasmic reticulum)

16567. YLR286C_ERNG_FLIV_NG_Mns1p_complex ER demanosylation I (YLR286C_ERNG_FLIV_NG_sec_Mns1p_complex)
   H2O + YLR286C_M9 → D-mannose + YLR286C_M8  (endoplasmic reticulum)

16568. YLR286C_M8_s_COPII_normal_ERGL1A_sec_Sec12p_Sar1p_Sec23p_Sec24p_Erv29p_Bet1p_Bos1p_complex Pre budding complex forming for soluble proteins (YLR286C_COPII_normal_ERGL1A_sec_Sec12p_Sar1p_Sec23p_Sec24p_Erv29p_Bet1p_Bos1p_complex)
   H2O + GTP + YLR286C_M8 → H+ + phosphate + GDP + YLR286C_M8_COP_coated  (endoplasmic reticulum)

16569. YLR286C M9 ERAD misfold sec Kar2p complex (YLR286C_misfold_ERAD_sec_Kar2p_complex)
   14 H2O + 14 ATP + YLR286C_M9 → 14 H+ + 14 phosphate + 14 ADP + YLR286C_M9_misf  (endoplasmic reticulum)

16570. YLR286C M9 ERAD2B (YLR286C_ERAD2B)
   YLR286C_M9_misf → YLR286C_M9_misf_G1  (endoplasmic reticulum)

16571. YLR286C_M9_ER demanosylation_s_ERAD3A_sec_Mns1p_complex (YLR286C_ERAD3A_sec_Mns1p_complex)
   H2O + YLR286C_M9_misf_G1 → D-mannose + YLR286C_M9_misf_G2  (endoplasmic reticulum)

16572. YLR286C_M9_ERNG_FL_NG_Htm1p_Pdi1P complex ER demanosylation (YLR286C_ERAD4A_sec_Mnl1p_Pdi1p_complex)
   H2O + YLR286C_M9_misf_G2 → D-mannose + YLR286C_M9_misf_G3  (endoplasmic reticulum)

16573. YLR286C M9 GPImisfoldII (YLR286C_ERAD5B)
   YLR286C_M9_misf_G3 → YLR286C_M9_misf_G4  (endoplasmic reticulum)

16574. YLR286C_M9_Survaliancecplx formation of misfoled protein_Yos9p_Hrd3p_Hrd1p_Usa1p_Der1p (YLR286C_ERADL_sec_Cue1p_Ubc6p_Ubc7p_Yos9p_Hrd1p_Hrd3p_Der1p_Usa1p_complex)
   YLR286C_M9_misf_G4 → YLR286C_M9_misf_G5  (endoplasmic reticulum)

16575. YLR286C M9 cycle accumulation (YLR286C_cycle_accumulation)
   YLR286C_M9_misf → YLR286C_M9_misf2  (endoplasmic reticulum)

16576. YLR286C M9 cycle accumulation sec acc kar2p complex (YLR286C_cycle_accumulation_sec_acc_Kar2p_complex)
   140 H2O + 140 ATP + YLR286C_M9_misf2 → 140 H+ + 140 phosphate + 140 ADP + YLR286C_M9_misfolding_acc  (endoplasmic reticulum)

16577. YLR299W signal peptide recognition (YLR299W_co_translation_TC_sec_SRPC_complex)
   YLR299W_peptide → YLR299W_translocate_1  (cytoplasm)

16578. YLR299W signal peptide recognition (YLR299W_co_translation_TC_sec_SRC_complex)
   YLR299W_translocate_1 → YLR299W_translocate_2  (cytoplasm)

16579. Biding of YLR299W-SRPC-SRC to the translocator SEC61C SRCPC and SRC dissociation (YLR299W_co_translation_TC_sec_SEC61C_complex)
   2 H2O + 2 GTP + YLR299W_translocate_2 → H+ + 2 phosphate + 2 GDP + YLR299W_translocate_3  (cytoplasm)

16580. Biding of YLR299W-SRPC-SRC to the translocator SEC61C alternative SRCPC and SRC dissociation (YLR299W_co_translation_TC_sec_SSH1C_complex)
   2 H2O + 2 GTP + YLR299W_translocate_2 → H+ + 2 phosphate + 2 GDP + YLR299W_translocate_3  (cytoplasm)

16581. YLR299W_ERNG_NG_OSTC_complex ER N-glycosylation (YLR299W_ERNG_NG_sec_OSTC_complex)
   6 Glucose(3)Mannose(9)GlucoseNAc(2)-PP-dolichol + YLR299W → 6 dolichyl phosphate + YLR299W_G3M9  (endoplasmic reticulum)

16582. YLR299W_ERNG_FLI_NG_Cwh41p_complex ER Glycan trimming I (YLR299W_ERNG_FLI_NG_sec_Cwh41p_complex)
   6 H2O + YLR299W_G3M9 → 6 D-glucose + YLR299W_G2M9  (endoplasmic reticulum)

16583. YLR299W_ERNG_FLII_NG_Rot2p_complex ER Glycan trimming II (YLR299W_ERNG_FLII_NG_sec_Rot2p_complex)
   6 H2O + YLR299W_G2M9 → 6 D-glucose + YLR299W_G1M9  (endoplasmic reticulum)

16584. YLR299W_ERNG_FLIII_NG_Rot2p_complex ER Glycan trimming III (YLR299W_ERNG_FLIII_NG_sec_Rot2p_complex)
   6 H2O + YLR299W_G1M9 → 6 D-glucose + YLR299W_M9  (endoplasmic reticulum)

16585. YLR299W_ERNG_FLIV_NG_Mns1p_complex ER demanosylation I (YLR299W_ERNG_FLIV_NG_sec_Mns1p_complex)
   6 H2O + YLR299W_M9 → 6 D-mannose + YLR299W_M8  (endoplasmic reticulum)

16586. YLR299W_M8_COPII_TransM_ERGL1B_sec_Sec12p_Sar1p_Sec23p_Sec24p_Bet1p_Bos1p_complex Pre budding complex forming for soluble proteins (YLR299W_COPII_TransM_ERGL1B_sec_Sec12p_Sar1p_Sec23p_Sec24p_Bet1p_Bos1p_complex)
   H2O + GTP + YLR299W_M8 → H+ + phosphate + GDP + YLR299W_M8_COP_coated  (endoplasmic reticulum)

16587. YLR299W M9 ERAD misfold sec Kar2p complex (YLR299W_misfold_ERAD_sec_Kar2p_complex)
   17 H2O + 17 ATP + YLR299W_M9 → 17 H+ + 17 phosphate + 17 ADP + YLR299W_M9_misf  (endoplasmic reticulum)

16588. YLR299W M9 ERAD2B (YLR299W_ERAD2B)
   YLR299W_M9_misf → YLR299W_M9_misf_G1  (endoplasmic reticulum)

16589. YLR299W_M9_ER demanosylation_s_ERAD3A_sec_Mns1p_complex (YLR299W_ERAD3A_sec_Mns1p_complex)
   6 H2O + YLR299W_M9_misf_G1 → 6 D-mannose + YLR299W_M9_misf_G2  (endoplasmic reticulum)

16590. YLR299W_M9_ERNG_FL_NG_Htm1p_Pdi1P complex ER demanosylation (YLR299W_ERAD4A_sec_Mnl1p_Pdi1p_complex)
   6 H2O + YLR299W_M9_misf_G2 → 6 D-mannose + YLR299W_M9_misf_G3  (endoplasmic reticulum)

16591. YLR299W M9 GPImisfoldII (YLR299W_ERAD5B)
   YLR299W_M9_misf_G3 → YLR299W_M9_misf_G4  (endoplasmic reticulum)

16592. YLR299W_M9_Survaliancecplx formation of misfoled protein_Yos9p_Hrd3p_Hrd1p_Usa1p_Der1p (YLR299W_ERADL_sec_Cue1p_Ubc6p_Ubc7p_Yos9p_Hrd1p_Hrd3p_Der1p_Usa1p_complex)
   YLR299W_M9_misf_G4 → YLR299W_M9_misf_G5  (endoplasmic reticulum)

16593. YLR299W M9 cycle accumulation (YLR299W_cycle_accumulation)
   YLR299W_M9_misf → YLR299W_M9_misf2  (endoplasmic reticulum)

16594. YLR299W M9 cycle accumulation sec acc kar2p complex (YLR299W_cycle_accumulation_sec_acc_Kar2p_complex)
   170 H2O + 170 ATP + YLR299W_M9_misf2 → 170 H+ + 170 phosphate + 170 ADP + YLR299W_M9_misfolding_acc  (endoplasmic reticulum)

16595. YLR300W signal peptide recognition (YLR300W_co_translation_TC_sec_SRPC_complex)
   YLR300W_peptide → YLR300W_translocate_1  (cytoplasm)

16596. YLR300W signal peptide recognition (YLR300W_co_translation_TC_sec_SRC_complex)
   YLR300W_translocate_1 → YLR300W_translocate_2  (cytoplasm)

16597. Biding of YLR300W-SRPC-SRC to the translocator SEC61C SRCPC and SRC dissociation (YLR300W_co_translation_TC_sec_SEC61C_complex)
   2 H2O + 2 GTP + YLR300W_translocate_2 → H+ + 2 phosphate + 2 GDP + YLR300W_translocate_3  (cytoplasm)

16598. Biding of YLR300W-SRPC-SRC to the translocator SEC61C alternative SRCPC and SRC dissociation (YLR300W_co_translation_TC_sec_SSH1C_complex)
   2 H2O + 2 GTP + YLR300W_translocate_2 → H+ + 2 phosphate + 2 GDP + YLR300W_translocate_3  (cytoplasm)

16599. YLR300W_ERNG_NG_OSTC_complex ER N-glycosylation (YLR300W_ERNG_NG_sec_OSTC_complex)
   2 Glucose(3)Mannose(9)GlucoseNAc(2)-PP-dolichol + YLR300W → 2 dolichyl phosphate + YLR300W_G3M9  (endoplasmic reticulum)

16600. YLR300W_ERNG_FLI_NG_Cwh41p_complex ER Glycan trimming I (YLR300W_ERNG_FLI_NG_sec_Cwh41p_complex)
   2 H2O + YLR300W_G3M9 → 2 D-glucose + YLR300W_G2M9  (endoplasmic reticulum)

16601. YLR300W_ERNG_FLII_NG_Rot2p_complex ER Glycan trimming II (YLR300W_ERNG_FLII_NG_sec_Rot2p_complex)
   2 H2O + YLR300W_G2M9 → 2 D-glucose + YLR300W_G1M9  (endoplasmic reticulum)

16602. YLR300W_ERNG_FLIII_NG_Rot2p_complex ER Glycan trimming III (YLR300W_ERNG_FLIII_NG_sec_Rot2p_complex)
   2 H2O + YLR300W_G1M9 → 2 D-glucose + YLR300W_M9  (endoplasmic reticulum)

16603. YLR300W_ERNG_FLIV_NG_Mns1p_complex ER demanosylation I (YLR300W_ERNG_FLIV_NG_sec_Mns1p_complex)
   2 H2O + YLR300W_M9 → 2 D-mannose + YLR300W_M8  (endoplasmic reticulum)

16604. YLR300W_M8_s_COPII_normal_ERGL1A_sec_Sec12p_Sar1p_Sec23p_Sec24p_Erv29p_Bet1p_Bos1p_complex Pre budding complex forming for soluble proteins (YLR300W_COPII_normal_ERGL1A_sec_Sec12p_Sar1p_Sec23p_Sec24p_Erv29p_Bet1p_Bos1p_complex)
   H2O + GTP + YLR300W_M8 → H+ + phosphate + GDP + YLR300W_M8_COP_coated  (endoplasmic reticulum)

16605. YLR300W M9 ERAD misfold sec Kar2p complex (YLR300W_misfold_ERAD_sec_Kar2p_complex)
   11 H2O + 11 ATP + YLR300W_M9 → 11 H+ + 11 phosphate + 11 ADP + YLR300W_M9_misf  (endoplasmic reticulum)

16606. YLR300W M9 ERAD2B (YLR300W_ERAD2B)
   YLR300W_M9_misf → YLR300W_M9_misf_G1  (endoplasmic reticulum)

16607. YLR300W_M9_ER demanosylation_s_ERAD3A_sec_Mns1p_complex (YLR300W_ERAD3A_sec_Mns1p_complex)
   2 H2O + YLR300W_M9_misf_G1 → 2 D-mannose + YLR300W_M9_misf_G2  (endoplasmic reticulum)

16608. YLR300W_M9_ERNG_FL_NG_Htm1p_Pdi1P complex ER demanosylation (YLR300W_ERAD4A_sec_Mnl1p_Pdi1p_complex)
   2 H2O + YLR300W_M9_misf_G2 → 2 D-mannose + YLR300W_M9_misf_G3  (endoplasmic reticulum)

16609. YLR300W M9 GPImisfoldII (YLR300W_ERAD5B)
   YLR300W_M9_misf_G3 → YLR300W_M9_misf_G4  (endoplasmic reticulum)

16610. YLR300W_M9_Survaliancecplx formation of misfoled protein_Yos9p_Hrd3p_Hrd1p_Usa1p_Der1p (YLR300W_ERADL_sec_Cue1p_Ubc6p_Ubc7p_Yos9p_Hrd1p_Hrd3p_Der1p_Usa1p_complex)
   YLR300W_M9_misf_G4 → YLR300W_M9_misf_G5  (endoplasmic reticulum)

16611. YLR300W M9 cycle accumulation (YLR300W_cycle_accumulation)
   YLR300W_M9_misf → YLR300W_M9_misf2  (endoplasmic reticulum)

16612. YLR300W M9 cycle accumulation sec acc kar2p complex (YLR300W_cycle_accumulation_sec_acc_Kar2p_complex)
   110 H2O + 110 ATP + YLR300W_M9_misf2 → 110 H+ + 110 phosphate + 110 ADP + YLR300W_M9_misfolding_acc  (endoplasmic reticulum)

16613. YLR303W folding into c (YLR303W_folding_c)
   YLR303W_peptide → YLR303W_folding  (cytoplasm)

16614. YLR303W Misfolding (YLR303W_misfold_c)
   YLR303W_folding → YLR303W_misfolding  (cytoplasm)

16615. YLR303W Misfolding (YLR303W_degradation_misfolding_c)
   YLR303W_misfolding → YLR303W_subunit  (cytoplasm)

16616. r_YLR303W_subunit_degradation
   577 H2O + 577 ATP + YLR303W_subunit → 577 H+ + 577 phosphate + 27 L-glutamate + 3 L-methionine + 39 L-alanine + 18 L-glutamine + 577 ADP + 21 L-aspartate + 42 L-glycine + 12 L-arginine + 22 L-asparagine + 29 L-serine + L-cysteine + 16 L-histidine + 24 L-isoleucine + 22 L-proline + 24 L-threonine + 4 L-tryptophan + 20 L-tyrosine + 35 L-leucine + 27 L-lysine + 26 L-phenylalanine + 33 L-valine  (cytoplasm)

16617. YLR304C folding into c (YLR304C_folding_c)
   YLR304C_peptide → YLR304C_folding  (cytoplasm)

16618. YLR304C Misfolding (YLR304C_misfold_c)
   YLR304C_folding → YLR304C_misfolding  (cytoplasm)

16619. YLR304C Misfolding (YLR304C_degradation_misfolding_c)
   YLR304C_misfolding → YLR304C_subunit  (cytoplasm)

16620. r_YLR304C_subunit_degradation
   1011 H2O + 1011 ATP + YLR304C_subunit → 1011 H+ + 1011 phosphate + 37 L-glutamate + 17 L-methionine + 67 L-alanine + 22 L-glutamine + 1011 ADP + 57 L-aspartate + 70 L-glycine + 33 L-arginine + 42 L-asparagine + 37 L-serine + 7 L-cysteine + 17 L-histidine + 52 L-isoleucine + 42 L-proline + 47 L-threonine + 10 L-tryptophan + 23 L-tyrosine + 61 L-leucine + 64 L-lysine + 28 L-phenylalanine + 46 L-valine  (cytoplasm)

16621. YLR305C_Post_translation_PSTA_sec_RAC_complex
   YLR305C_peptide → YLR305C_translocate_1  (cytoplasm)

16622. YLR305C_Post_translation_PSTA_sec_Ssa1_Ydj1_Snl1_complex
   H2O + ATP + YLR305C_translocate_1 → H+ + phosphate + ADP + YLR305C_translocate_2  (cytoplasm)

16623. YLR305C_Post_translation_PSTA_sec_SEC61SEC63C_complex
   YLR305C_translocate_2 → YLR305C_translocate_3  (cytoplasm)

16624. YLR307W signal peptide recognition (YLR307W_co_translation_TC_sec_SRPC_complex)
   YLR307W_peptide → YLR307W_translocate_1  (cytoplasm)

16625. YLR307W signal peptide recognition (YLR307W_co_translation_TC_sec_SRC_complex)
   YLR307W_translocate_1 → YLR307W_translocate_2  (cytoplasm)

16626. Biding of YLR307W-SRPC-SRC to the translocator SEC61C SRCPC and SRC dissociation (YLR307W_co_translation_TC_sec_SEC61C_complex)
   2 H2O + 2 GTP + YLR307W_translocate_2 → H+ + 2 phosphate + 2 GDP + YLR307W_translocate_3  (cytoplasm)

16627. Biding of YLR307W-SRPC-SRC to the translocator SEC61C alternative SRCPC and SRC dissociation (YLR307W_co_translation_TC_sec_SSH1C_complex)
   2 H2O + 2 GTP + YLR307W_translocate_2 → H+ + 2 phosphate + 2 GDP + YLR307W_translocate_3  (cytoplasm)

16628. YLR307W_ERNG_NG_OSTC_complex ER N-glycosylation (YLR307W_ERNG_NG_sec_OSTC_complex)
   4 Glucose(3)Mannose(9)GlucoseNAc(2)-PP-dolichol + YLR307W → 4 dolichyl phosphate + YLR307W_G3M9  (endoplasmic reticulum)

16629. YLR307W_ERNG_FLI_NG_Cwh41p_complex ER Glycan trimming I (YLR307W_ERNG_FLI_NG_sec_Cwh41p_complex)
   4 H2O + YLR307W_G3M9 → 4 D-glucose + YLR307W_G2M9  (endoplasmic reticulum)

16630. YLR307W_ERNG_FLII_NG_Rot2p_complex ER Glycan trimming II (YLR307W_ERNG_FLII_NG_sec_Rot2p_complex)
   4 H2O + YLR307W_G2M9 → 4 D-glucose + YLR307W_G1M9  (endoplasmic reticulum)

16631. YLR307W_ERNG_FLIII_NG_Rot2p_complex ER Glycan trimming III (YLR307W_ERNG_FLIII_NG_sec_Rot2p_complex)
   4 H2O + YLR307W_G1M9 → 4 D-glucose + YLR307W_M9  (endoplasmic reticulum)